2035835.0 (lanl/friendlyNets): Biotin metabolism
Organism: Geodermatophilus chilensis
6 reactions and 4 genes.
The model file names no subsystems; reactions are grouped by the subsystem or pathway that their identifiers have in BiGG, VMH, KEGG or MetaCyc, so a group may be only a fragment of its pathway.

- BIOT + ATP => PPi + Biotinyl-5-AMP in the cytosol. Biotin:CoA ligase (AMP-forming) (EC 6.2.1.11, 6.3.4.10, 6.3.4.11), encoded by WP_100500383.1.
- Biotinyl-5-AMP + Apo-[carboxylase] <=> AMP + H+ + Holo-[carboxylase] in the cytosol. Biotinyl-5'-AMP:apo-[carboxylase] ligase (AMP-forming) (EC 6.3.4.10, 6.3.4.11, 6.3.4.15), encoded by WP_100500383.1.
- Pimeloyl-CoA + L-Alanine + H+ => CoA + CO2 + 8-Amino-7-oxononanoate in the cytosol. 6-Carboxyhexanoyl-CoA:L-alanine C-carboxyhexanoyltransferase (decarboxylating) (EC 2.3.1.47), encoded by WP_100498040.1.
- 8-Amino-7-oxononanoate + S-Adenosyl-L-methionine <=> 7-8-Diaminononanoate + S-Adenosyl-4-methylthio-2-oxobutanoate in the cytosol. S-Adenosyl-L-methionine:8-amino-7-oxononanoate aminotransferase (EC 2.6.1.62), encoded by WP_232806769.1.
- ATP + CO2 + 7-8-Diaminononanoate => Dethiobiotin + ADP + Phosphate + 3 H+ in the cytosol. 7,8-Diaminononanoate:carbon-dioxide cyclo-ligase (EC 6.3.3.3), encoded by WP_198588083.1.
- 7-Hydroxy-7-oxoheptanoyl-[acyl-carrier protein] + L-Alanine + H+ => CO2 + 8-Amino-7-oxononanoate + ACP in the cytosol. RXN-11484 (EC 2.3.1.47), encoded by WP_100498040.1.

Genes: WP_100500383.1, WP_232806769.1, WP_198588083.1, WP_100498040.1